One subsystem of TRUNC_050 (petemeng/metagenomics-best-practices), a genome-scale metabolic model of an organism or community that the file does not name: 23 reactions and 1 gene.

1. 2,5-dioxopentanoate:NADP+ 5-oxidoreductase, EC 1.2.1.3
   H2O + NADP + 2,5-Dioxopentanoate <-> 2 H+ + NADPH + 2-Oxoglutarate  (cytosol)
   Genes: TRUNC_050__k141_48685_4

2. Acetaldehyde:NAD+ oxidoreductase, EC 1.2.1.3
   H2O + NAD + Acetaldehyde -> 2 H+ + NADH + Acetate  (cytosol)
   Genes: TRUNC_050__k141_48685_4

3. 3-aminopropanal:NAD+ oxidoreductase, EC 1.2.1.3
   2 H+ + NADH + beta-Alanine <-> H2O + NAD + 3-Aminopropanal  (cytosol)
   Genes: TRUNC_050__k141_48685_4

4. D-Glyceraldehyde:NAD+ oxidoreductase, EC 1.2.1.3
   H2O + NAD + D-Glyceraldehyde -> 2 H+ + NADH + Glycerate  (cytosol)
   Genes: TRUNC_050__k141_48685_4

5. 4-Aminobutyraldehyde:NAD+ oxidoreductase, EC 1.2.1.3
   H2O + NADP + 4-Aminobutanal -> 2 H+ + NADPH + GABA  (cytosol)
   Genes: TRUNC_050__k141_48685_4

6. 4-aminobutanal:NAD+ 1-oxidoreductase, EC 1.2.1.3
   H2O + NAD + 4-Aminobutanal -> 2 H+ + NADH + GABA  (cytosol)
   Genes: TRUNC_050__k141_48685_4

7. Indole-3-acetaldehyde:NAD+ oxidoreductase, EC 1.2.1.3
   H2O + NAD + Indoleacetaldehyde <-> 2 H+ + NADH + Indoleacetate  (cytosol)
   Genes: TRUNC_050__k141_48685_4

8. 2-Propyn-1-al:NAD+ oxidoreductase, EC 1.2.1.3
   H2O + NAD + 2-Propyn-1-al <-> 2 H+ + NADH + Propynoate  (cytosol)
   Genes: TRUNC_050__k141_48685_4

9. D-Glucuronolactone:NAD+ oxidoreductase, EC 1.2.1.3
   2 H2O + NAD + Glucurone -> 3 H+ + NADH + D-Glucarate  (cytosol)
   Genes: TRUNC_050__k141_48685_4

10. 4-Trimethylammoniobutanal:NAD+ 1-oxidoreductase, EC 1.2.1.3
   H2O + NAD + 4-Trimethylammoniobutanal <-> 2 H+ + NADH + gamma-butyrobetaine  (cytosol)
   Genes: TRUNC_050__k141_48685_4

11. 3,4-Dihydroxyphenylacetaldehyde:NAD+ oxidoreductase, EC 1.2.1.3
   H2O + NAD + Protocatechuatealdehyde <-> 2 H+ + NADH + Homoprotocatechuate  (cytosol)
   Genes: TRUNC_050__k141_48685_4

12. (S)-Methylmalonate semialdehyde:NAD+ oxidoreductase, EC 1.2.1.3
   H2O + NAD + 3-Oxo-2-methylpropanoate <-> 2 H+ + NADH + Methylmalonate  (cytosol)
   Genes: TRUNC_050__k141_48685_4

13. Imidazole acetaldehyde:NAD+ oxidoreductase, EC 1.2.1.3
   H2O + NAD + Imidazole acetaldehyde <-> 2 H+ + NADH + 4-Imidazoleacetate  (cytosol)
   Genes: TRUNC_050__k141_48685_4

14. 3alpha,7alpha-Dihydroxy-5beta-cholestan-26-al:NAD+ oxidoreductase, EC 1.2.1.3
   H2O + NAD + 3alpha,7alpha-Dihydroxy-5beta-cholestan-26-al <-> 2 H+ + NADH + 3alpha,7alpha-Dihydroxy-5beta-cholestanate  (cytosol)
   Genes: TRUNC_050__k141_48685_4

15. 3,4-Dihydroxymandelaldehyde:NAD+ oxidoreductase, EC 1.2.1.3
   H2O + NAD + 3,4-Dihydroxymandelaldehyde <-> 2 H+ + NADH + Dihydroxymandelic acid  (cytosol)
   Genes: TRUNC_050__k141_48685_4

16. 3-Methoxy-4-hydroxyphenylglycolaldehyde:NAD+ oxidoreductase, EC 1.2.1.3
   H2O + NAD + 3-Methoxy-4-hydroxyphenylglycolaldehyde <-> 2 H+ + NADH + Vanillylmandelic acid  (cytosol)
   Genes: TRUNC_050__k141_48685_4

17. 5-Hydroxyindoleacetaldehyde:NAD+ oxidoreductase, EC 1.2.1.3
   H2O + NAD + 5-Hydroxyindoleacetaldehyde <-> 2 H+ + NADH + 5-Hydroxyindoleacetate  (cytosol)
   Genes: TRUNC_050__k141_48685_4

18. N4-Acetylaminobutanal:NAD+ oxidoreductase, EC 1.2.1.3
   H2O + NAD + N4-Acetylaminobutanal <-> 2 H+ + NADH + 4-Acetamidobutanoate  (cytosol)
   Genes: TRUNC_050__k141_48685_4

19. Chloroacetaldehyde:NAD+ oxidoreductase, EC 1.2.1.4
   H2O + NAD + 2-Chloroethanal <-> 2 H+ + NADH + Chloroacetic acid  (cytosol)
   Genes: TRUNC_050__k141_48685_4

20. Aldehyde:NAD+ oxidoreductase, EC 1.2.1.3
   H2O + NAD + Perillaldehyde <-> 2 H+ + NADH + Perillic acid  (cytosol)
   Genes: TRUNC_050__k141_48685_4

21. 1-octanal dehydrogenase (NAD+), EC 1.2.1.3
   H2O + NAD + octanal <-> 2 H+ + NADH + octanoate  (cytosol)
   Genes: TRUNC_050__k141_48685_4

22. fatty aldehyde dehydrogenase, EC 1.2.1.3
   H2O + NAD + 1-Octanal <-> 2 H+ + NADH + octanoate  (cytosol)
   Genes: TRUNC_050__k141_48685_4

23. 3-Butyn-1-al:NAD+ oxidoreductase, EC 1.2.1.3
   H2O + NAD + 3-Butyn-1-al <-> 2 H+ + NADH + 3-Butynoate  (cytosol)
   Genes: TRUNC_050__k141_48685_4

Subsystem: hypotaurine degradation